1208_or_mb1_mdr_rdr_dp_mb2_lib_bz_fix (JorgeAEP/JorgeEspejel_MasterThesis): Nucleotide Metabolism
Organism: an organism or community that the file does not name
5 reactions and 4 genes.
The model file names no subsystems; reactions are grouped by the subsystem or pathway that their identifiers have in BiGG, VMH, KEGG or MetaCyc, so a group may be only a fragment of its pathway.

reaction | equation | compartment | EC | gene rule | PMID
Adenylate kinase (Inorganic triphosphate) | AMP + Inorganic triphosphate ⇌ ADP + Diphosphate | cytosol | 2.7.4.3 | GJPKOK_01300 | -
ADPribose diphosphatase | ADPribose + H2O → AMP + Alpha-D-Ribose 5-phosphate + 2 H+ | cytosol | - | GJPKOK_02553 | -
CTP synthase  NH3 | ATP + Ammonium + UTP → ADP + CTP + 2 H+ + Phosphate | cytosol | 6.3.4.2 | GJPKOK_02554 | -
ATP deoxyguanosine 5'-phosphotransferase | ATP + Deoxyguanosine → ADP + DGMP + H+ | cytosol | - | - | -
5-Methylcytosine aminohydrolase | 5-Methylcytosine + H2O + H+ → Ammonium + Thymine | cytosol | 3.5.4.1 | GJPKOK_03484 | -